Organism: Bos taurus
Category: Metabolic
Propagated by homology from PW021719

Summary
A triglyceride (TG, triacylglycerol, TAG, or triacylglyceride) is an ester derived from glycerol and three fatty acids. Triglycerides are the main constituents of body fat in humans and other animals, as well as vegetable fat. They are also present in the blood to enable the bidirectional transference of adipose fat and blood glucose from the liver, and are a major component of human skin oils (Wikipedia). De novo biosynthesis of triglycerides is also known as the phosphatidic acid pathway, and it is mainly associated with the liver and adipose tissue. All membrane-localized enzymes are coloured dark green in the image. First, dihydroxyacetone phosphate (or glycerone phosphate) from glycolysis is used by the cytosolic enzyme glycerol-3-phosphate dehydrogenase [NAD(+)] to synthesize sn-glycerol 3-phosphate. Second, the mitochondrial outer membrane enzyme glycerol-3-phosphate acyltransferase esterifies an acyl-group to the sn-1 position of sn-glycerol 3-phosphate to form 1-acyl-sn-glycerol 3-phosphate (lysophosphatidic acid or LPA). The next three steps are localized to the endoplasmic reticulum membrane. The enzyme 1-acyl-sn-glycerol-3-phosphate acyltransferase converts LPA into phosphatidic acid (1,2-diacyl-sn-glycerol 3-phosphate) by esterifying an acyl-group to the sn-2 position of the glycerol backbone. Next, magnesium-dependent phosphatidate phosphatase catalyzes the conversion of phosphatidic acid into diacylglycerol. Last, the enzyme diacylglycerol O-acyltransferase synthesizes triacylglycerol from diacylglycerol and a fatty acyl-CoA.

Proteins
Glycerol-3-phosphate dehydrogenase [NAD(+)], cytoplasmic (GPD1, Q5EA88); Dihydroxyacetone phosphate acyltransferase (GNPAT, A4IF87); Lipin 1 (LPIN1, E1BPE8); Diacylglycerol O-acyltransferase 1 (DGAT1, Q8MK44); 1-acyl-sn-glycerol-3-phosphate acyltransferase alpha (AGPAT1, Q95JH2)

Metabolites
Coenzyme A; DG(14:1(9Z)/18:1(9Z)/0:0); Dihydroxyacetone phosphate; Glycerol 3-phosphate; Hydrogen Ion; LPA(14:1(9Z)/0:0); Meadoyl-CoA; Myristoleoyl-CoA; NAD; NADH; Oleoyl-CoA; PA(14:1(9Z)/18:1(9Z)); Phosphate; TG(14:1(9Z)/18:1(9Z)/20:3(5Z,8Z,11Z)); Water

Reactions
1. NADH + Dihydroxyacetone phosphate + Hydrogen Ion => NAD + Glycerol 3-phosphate; catalysed by Glycerol-3-phosphate dehydrogenase [NAD(+)], cytoplasmic (GPD1)
2. Myristoleoyl-CoA + Glycerol 3-phosphate => Coenzyme A + LPA(14:1(9Z)/0:0); catalysed by Dihydroxyacetone phosphate acyltransferase (GNPAT)
3. Transport: LPA(14:1(9Z)/0:0) [Mitochondrial Outer Membrane] => LPA(14:1(9Z)/0:0) [Endoplasmic Reticulum Membrane]
4. Oleoyl-CoA + LPA(14:1(9Z)/0:0) => Coenzyme A + PA(14:1(9Z)/18:1(9Z)); catalysed by 1-acyl-sn-glycerol-3-phosphate acyltransferase alpha (AGPAT1)
5. Water + PA(14:1(9Z)/18:1(9Z)) => DG(14:1(9Z)/18:1(9Z)/0:0) + Phosphate; catalysed by Lipin 1 (LPIN1)
6. Meadoyl-CoA + DG(14:1(9Z)/18:1(9Z)/0:0) => Coenzyme A + TG(14:1(9Z)/18:1(9Z)/20:3(5Z,8Z,11Z)); catalysed by Diacylglycerol O-acyltransferase 1 (DGAT1)

Linked pathways
Glycolysis via Dihydroxyacetone phosphate

References
PMID 8944226

Pathway: De Novo Triacylglycerol Biosynthesis TG(14:1(9Z)/18:1(9Z)/20:3(5Z,8Z,11Z)) (SMP0073248, PW074264)